Cardiolipin Biosynthesis CL(12:0/a-17:0/25:0/25:0) (SMP0266861)

Organism: Mus musculus
Category: Metabolite Pathway / Metabolic

Description:
Cardiolipin (CL) is an important component of the inner mitochondrial membrane where it constitutes about 20% of the total lipid composition. It is essential for the optimal function of numerous enzymes that are involved in mitochondrial energy metabolism (Wikipedia). Cardiolipin biosynthesis occurs mainly in the mitochondria, but there also exists an alternative synthesis route for CDP-diacylglycerol that takes place in the endoplasmic reticulum. This second route may supplement this pathway. All membrane-localized enzymes are coloured dark green in the image. First, dihydroxyacetone phosphate (or glycerone phosphate) from glycolysis is used by the cytosolic enzyme glycerol-3-phosphate dehydrogenase [NAD(+)] to synthesize sn-glycerol 3-phosphate. Second, the mitochondrial outer membrane enzyme glycerol-3-phosphate acyltransferase esterifies an acyl-group to the sn-1 position of sn-glycerol 3-phosphate to form 1-acyl-sn-glycerol 3-phosphate (lysophosphatidic acid or LPA). Third, the enzyme 1-acyl-sn-glycerol-3-phosphate acyltransferase converts LPA into phosphatidic acid (PA or 1,2-diacyl-sn-glycerol 3-phosphate) by esterifying an acyl-group to the sn-2 position of the glycerol backbone. PA is then transferred to the inner mitochondrial membrane to continue cardiolipin synthesis. Fourth, magnesium-dependent phosphatidate cytidylyltransferase catalyzes the conversion of PA into CDP-diacylglycerol. Fifth, CDP-diacylglycerol--glycerol-3-phosphate 3-phosphatidyltransferase synthesizes phosphatidylglycerophosphate (PGP). Sixth, phosphatidylglycerophosphatase and protein-tyrosine phosphatase dephosphorylates PGP to form phosphatidylglycerol (PG). Last, cardiolipin synthase catalyzes the synthesis of cardiolipin by transferring a phosphatidyl group from a second CDP-diacylglycerol to PG. It requires a divalent metal cation cofactor.

References:
PMID 3027100, PMID 3755721, PMID 3015943, PMID 1721057, PMID 16682971, PMID 16141072